A KEGG organism pathway
Organism: Pseudoalteromonas maricaloris SCSIO 43202 (Prokaryotes > Bacteria > other Gammaproteobacteria > Pseudoalteromonas)
Derived from the reference map by orthology, which does not show that the pathway is active here.

[Reactions]
* D-Glucose 1-phosphate => dTDP-glucose. dTTP + D-Glucose 1-phosphate <=> Diphosphate + dTDP-glucose (R02328, EC 2.7.7.24). Catalysed by glucose-1-phosphate thymidylyltransferase: rfbA (CTT31_02800).
* dTDP-glucose => dTDP-4-oxo-6-deoxy-D-glucose. dTDP-glucose <=> dTDP-4-oxo-6-deoxy-D-glucose + H2O (R06513, EC 4.2.1.46). Catalysed by dTDP-glucose 4,6-dehydratase: rfbB (CTT31_02795).

This pathway is Acarbose and validamycin biosynthesis - Pseudoalteromonas maricaloris SCSIO 43202.
KEGG pathway pfli00525
Class: Metabolism > Biosynthesis of other secondary metabolites
